Pentose and glucuronate interconversions - Paenibacillus polymyxa Sb3-1
KEGG pathway ppoy00040
Organism: Paenibacillus polymyxa Sb3-1 (Prokaryotes > Bacteria > Bacilli > Paenibacillus)
Derived from the reference map by orthology, which does not show that the pathway is active here.
Class: Metabolism > Carbohydrate metabolism

[Glucuronate degradation, glucuronate => pyruvate + glyceraldehyde-3P (module M00061, complete in this genome)]
1. D-Glucuronate <=> D-Fructuronate (R01482, EC 5.3.1.12). Catalysed by glucuronate isomerase: RE92_01680.
2. D-Fructuronate <=> D-Mannonate. D-Mannonate + NAD+ <=> D-Fructuronate + NADH + H+ (R02454, EC 1.1.1.57). Catalysed by fructuronate reductase: RE92_00190.
3. D-Mannonate <=> 2-Dehydro-3-deoxy-D-gluconate. D-Mannonate <=> 2-Dehydro-3-deoxy-D-gluconate + H2O (R05606, EC 4.2.1.8). Catalysed by mannonate dehydratase: RE92_00185.
4. 2-Dehydro-3-deoxy-D-gluconate <=> 2-Dehydro-3-deoxy-6-phospho-D-gluconate. ATP + 2-Dehydro-3-deoxy-D-gluconate <=> ADP + 2-Dehydro-3-deoxy-6-phospho-D-gluconate (R01541, EC 2.7.1.45). Catalysed by 2-dehydro-3-deoxygluconokinase: RE92_13165.
5. 2-Dehydro-3-deoxy-6-phospho-D-gluconate <=> Pyruvate + D-Glyceraldehyde 3-phosphate. 2-Dehydro-3-deoxy-6-phospho-D-gluconate <=> D-Glyceraldehyde 3-phosphate + Pyruvate (R05605, EC 4.1.2.14). Catalysed by 2-dehydro-3-deoxyphosphogluconate aldolase / (4S)-4-hydroxy-2-oxoglutarate aldolase: RE92_13175.

[Galacturonate degradation, bacteria, galacturonate => pyruvate + glyceraldehyde-3P (module M00631, complete in this genome)]
1. D-Galacturonate <=> D-Tagaturonate (R01983, EC 5.3.1.12). Catalysed by glucuronate isomerase: RE92_01680.
2. D-Tagaturonate => D-Altronate. D-Altronate + NAD+ <=> D-Tagaturonate + NADH + H+ (R02555, EC 1.1.1.58). Catalysed by tagaturonate reductase: RE92_01660.
3. D-Altronate => 2-Dehydro-3-deoxy-D-gluconate. D-Altronate <=> 2-Dehydro-3-deoxy-D-gluconate + H2O (R01540, EC 4.2.1.7). Catalysed by altronate hydrolase: RE92_01655.
4. 2-Dehydro-3-deoxy-D-gluconate <=> 2-Dehydro-3-deoxy-6-phospho-D-gluconate. Reaction R01541 (RE92_13165), as in step 4 of module M00061.
5. 2-Dehydro-3-deoxy-6-phospho-D-gluconate <=> Pyruvate + D-Glyceraldehyde 3-phosphate. Reaction R05605 (RE92_13175), as in step 5 of module M00061.

[Further reactions]
  UDP-glucose <=> UDP-glucuronate. UDP-glucose + H2O + 2 NAD+ <=> UDP-glucuronate + 2 NADH + 2 H+ (R00286, EC 1.1.1.22). Catalysed by UDPglucose 6-dehydrogenase: RE92_05945, RE92_06025.
  beta-D-Glucuronoside => D-Glucuronate. H2O + beta-D-Glucuronoside <=> D-Glucuronate + Alcohol (R01478, EC 3.2.1.31). Catalysed by beta-glucuronidase: RE92_24060.
  Xylitol <=> D-Xylulose. Xylitol + NAD+ <=> D-Xylulose + NADH + H+ (R01896, EC 1.1.1.14). Catalysed by L-iditol 2-dehydrogenase: RE92_00205.
  D-Xylulose <=> D-Xylulose 5-phosphate. ATP + D-Xylulose <=> ADP + D-Xylulose 5-phosphate (R01639, EC 2.7.1.17). Catalysed by xylulokinase: RE92_15815.
  Pectin => Pectate. Pectin + n H2O <=> n Methanol + Pectate (R02362, EC 3.1.1.11). Catalysed by pectinesterase: RE92_20685.
  D-Glucose 1-phosphate => UDP-glucose. UTP + D-Glucose 1-phosphate <=> Diphosphate + UDP-glucose (R00289, EC 2.7.7.9). Catalysed by UTP--glucose-1-phosphate uridylyltransferase: RE92_06080, RE92_10095, RE92_14515.
  L-Xylulose <=> L-Xylulose 1-phosphate. ATP + L-Xylulose <=> ADP + L-Xylulose 1-phosphate (R01902, EC 2.7.1.5). Catalysed by rhamnulokinase: RE92_01065, RE92_12555.
  L-Xylulose 1-phosphate <=> Glycerone phosphate + Glycolaldehyde (R01785, EC 4.1.2.19). Catalysed by rhamnulose-1-phosphate aldolase: RE92_12545.
  L-Xylulose <=> L-Lyxose (R01906, EC 5.3.1.-). Catalysed by L-rhamnose isomerase / sugar isomerase: RE92_01070.
  D-Xylose => D-Xylonolactone. D-Xylose + NAD+ <=> D-Xylonolactone + NADH + H+ (R01429, EC 1.1.1.121, 1.1.1.175). Catalysed by D-xylose 1-dehydrogenase (NADP+, D-xylono-1,5-lactone-forming): RE92_01815.
  D-Xylose => D-Xylonolactone. D-Xylose + NADP+ <=> D-Xylonolactone + NADPH + H+ (R01430, EC 1.1.1.179). Catalysed by D-xylose 1-dehydrogenase (NADP+, D-xylono-1,5-lactone-forming): RE92_01815.
  D-Xylose <=> D-Xylulose (R01432, EC 5.3.1.5). Catalysed by xylose isomerase: RE92_15810.
  Pectate => 4-(4-Deoxy-alpha-D-gluc-4-enuronosyl)-D-galacturonate. Pectate <=> 4-(4-Deoxy-alpha-D-gluc-4-enuronosyl)-D-galacturonate + Pectate (R02361, EC 4.2.2.2). Catalysed by pectate lyase: RE92_18705; pectate lyase C: RE92_07300.
  5-Dehydro-4-deoxy-D-glucuronate <=> (4S)-4,6-Dihydroxy-2,5-dioxohexanoate (R04383, EC 5.3.1.17). Catalysed by 4-deoxy-L-threo-5-hexosulose-uronate ketol-isomerase: RE92_13170.
  4-Deoxy-L-threo-hex-4-enopyranuronate <=> 5-Dehydro-4-deoxy-D-glucuronate (R13196, EC 4.2.99.25). Catalysed by unsaturated pyranuronate lyase: RE92_18755.
  2-Dehydro-3-deoxy-D-gluconate <=> (4S)-4,6-Dihydroxy-2,5-dioxohexanoate. 2-Dehydro-3-deoxy-D-gluconate + NAD+ <=> (4S)-4,6-Dihydroxy-2,5-dioxohexanoate + NADH + H+ (R01542, EC 1.1.1.127). Catalysed by 2-dehydro-3-deoxy-D-gluconate 5-dehydrogenase: RE92_13180.
  D-Ribulose 5-phosphate <=> D-Xylulose 5-phosphate (R01529, EC 5.1.3.1). Catalysed by ribulose-phosphate 3-epimerase: RE92_21310.
  L-Arabinose <=> L-Ribulose (R01761, EC 5.3.1.4). Catalysed by L-arabinose isomerase: RE92_12085.
  L-Ribulose 5-phosphate <=> D-Xylulose 5-phosphate (R05850, EC 5.1.3.4). Catalysed by L-ribulose-5-phosphate 4-epimerase: araD (RE92_12080).

[Modules complete in this genome]
  Glucuronate degradation, glucuronate => pyruvate + glyceraldehyde-3P (M00061)
  Galacturonate degradation, bacteria, galacturonate => pyruvate + glyceraldehyde-3P (M00631)
